Cardiolipin Biosynthesis CL(13:0/14:0/15:0/18:2(9Z,11Z)) (SMP0303523)

Organism: Mus musculus
Category: Metabolite Pathway / Metabolic

Description
Cardiolipin (CL) is an important component of the inner mitochondrial membrane where it constitutes about 20% of the total lipid composition. It is essential for the optimal function of numerous enzymes that are involved in mitochondrial energy metabolism (Wikipedia). Cardiolipin biosynthesis occurs mainly in the mitochondria, but there also exists an alternative synthesis route for CDP-diacylglycerol that takes place in the endoplasmic reticulum. This second route may supplement this pathway. All membrane-localized enzymes are coloured dark green in the image. First, dihydroxyacetone phosphate (or glycerone phosphate) from glycolysis is used by the cytosolic enzyme glycerol-3-phosphate dehydrogenase [NAD(+)] to synthesize sn-glycerol 3-phosphate. Second, the mitochondrial outer membrane enzyme glycerol-3-phosphate acyltransferase esterifies an acyl-group to the sn-1 position of sn-glycerol 3-phosphate to form 1-acyl-sn-glycerol 3-phosphate (lysophosphatidic acid or LPA). Third, the enzyme 1-acyl-sn-glycerol-3-phosphate acyltransferase converts LPA into phosphatidic acid (PA or 1,2-diacyl-sn-glycerol 3-phosphate) by esterifying an acyl-group to the sn-2 position of the glycerol backbone. PA is then transferred to the inner mitochondrial membrane to continue cardiolipin synthesis. Fourth, magnesium-dependent phosphatidate cytidylyltransferase catalyzes the conversion of PA into CDP-diacylglycerol. Fifth, CDP-diacylglycerol--glycerol-3-phosphate 3-phosphatidyltransferase synthesizes phosphatidylglycerophosphate (PGP). Sixth, phosphatidylglycerophosphatase and protein-tyrosine phosphatase dephosphorylates PGP to form phosphatidylglycerol (PG). Last, cardiolipin synthase catalyzes the synthesis of cardiolipin by transferring a phosphatidyl group from a second CDP-diacylglycerol to PG. It requires a divalent metal cation cofactor.

Reactions among these elements
1. Dihydroxyacetone phosphate + NADH => Glycerol 3-phosphate + NAD; enzyme: Glycerol-3-phosphate dehydrogenase [NAD(+)], cytoplasmic (Gpd1)

Proteins
Glycerol-3-phosphate dehydrogenase [NAD(+)], cytoplasmic (Gpd1, P13707); Glycerol-3-phosphate dehydrogenase [NAD(+)], cytoplasmic (Gpd1, Q5DTS5); 1-Acyl-sn-glycerol-3-phosphate acyltransferase epsilon (Agpat5, Q9D1E8); 1-acyl-sn-glycerol-3-phosphate acyltransferase epsilon (Agpat5, Q8CGN6); Phosphatidate cytidylyltransferase 2 (Cds2, Q99L43); Phosphatidate cytidylyltransferase 2 (Cds2, Q6NSU1); CDP-diacylglycerol--glycerol-3-phosphate 3-phosphatidyltransferase, mitochondrial (Pgs1, Q8BHF7); CDP-diacylglycerol--glycerol-3-phosphate 3-phosphatidyltransferase, mitochondrial (Pgs1, Q8R4R7); Phosphatidylglycerophosphatase and protein-tyrosine phosphatase 1 (Ptpmt1, Q66GT5); Phosphatidylglycerophosphatase and protein-tyrosine phosphatase 1 (Ptpmt1, Q9D622); Glycerol-3-phosphate acyltransferase; Cardiolipin synthase

Genes in the diagram
Gpam, Crls1

Metabolites
Coenzyme A; Cytidine monophosphate; Cytidine triphosphate; Dihydroxyacetone phosphate; Glycerol 3-phosphate; Hydrogen Ion; NAD; NADH; PG(16:0/16:0); Phosphate; Pyrophosphate; Tetradecanoyl-CoA ; Tridecanoyl-CoA; Water

References
PMID 3027100, PMID 3755721, PMID 3015943, PMID 1721057, PMID 16682971, PMID 16141072